A KEGG organism pathway
Organism: Blautia hansenii (Prokaryotes > Bacteria > Clostridia > Blautia)
The steps and any description are KEGG's general ones. This genome's genes are matched to them by orthology.

Reaction sequence 1
1) D-Fructose 6-phosphate => D-Glucosamine 6-phosphate. L-Glutamine + D-Fructose 6-phosphate <=> L-Glutamate + D-Glucosamine 6-phosphate (R00768, EC 2.6.1.16). Catalysed by glutamine---fructose-6-phosphate transaminase (isomerizing): glmS (CGC63_00560).
2) D-Glucosamine 6-phosphate => alpha-D-Glucosamine 1-phosphate. alpha-D-Glucosamine 1-phosphate <=> D-Glucosamine 6-phosphate (R02060, EC 5.4.2.10). Catalysed by phosphoglucosamine mutase: CGC63_05000.
3) alpha-D-Glucosamine 1-phosphate => N-Acetyl-alpha-D-glucosamine 1-phosphate. Acetyl-CoA + alpha-D-Glucosamine 1-phosphate <=> CoA + N-Acetyl-alpha-D-glucosamine 1-phosphate (R05332, EC 2.3.1.157). Catalysed by bifunctional UDP-N-acetylglucosamine pyrophosphorylase / glucosamine-1-phosphate N-acetyltransferase: CGC63_08700.
4) N-Acetyl-alpha-D-glucosamine 1-phosphate => UDP-N-acetyl-alpha-D-glucosamine. UTP + N-Acetyl-alpha-D-glucosamine 1-phosphate <=> Diphosphate + UDP-N-acetyl-alpha-D-glucosamine (R00416, EC 2.7.7.23). Catalysed by bifunctional UDP-N-acetylglucosamine pyrophosphorylase / glucosamine-1-phosphate N-acetyltransferase: CGC63_08700.
5) UDP-N-acetyl-alpha-D-glucosamine => UDP-N-acetyl-3-(1-carboxyvinyl)-D-glucosamine. Phosphoenolpyruvate + UDP-N-acetyl-alpha-D-glucosamine <=> UDP-N-acetyl-3-(1-carboxyvinyl)-D-glucosamine + Orthophosphate (R00660, EC 2.5.1.7). Catalysed by UDP-N-acetylglucosamine 1-carboxyvinyltransferase: CGC63_00640, murA (CGC63_05345).
6) UDP-N-acetyl-3-(1-carboxyvinyl)-D-glucosamine => UDP-N-acetylmuramate. UDP-N-acetylmuramate + NAD+ <=> UDP-N-acetyl-3-(1-carboxyvinyl)-D-glucosamine + NADH + H+ (R03191, EC 1.3.1.98). Catalysed by UDP-N-acetylmuramate dehydrogenase: CGC63_12870. Alternatively: UDP-N-acetylmuramate + NADP+ <=> UDP-N-acetyl-3-(1-carboxyvinyl)-D-glucosamine + NADPH + H+ (R03192, EC 1.3.1.98). Catalysed by UDP-N-acetylmuramate dehydrogenase: CGC63_12870.

Reaction sequence 2
1) alpha-D-Galactose => alpha-D-Galactose 1-phosphate. ATP + alpha-D-Galactose <=> ADP + alpha-D-Galactose 1-phosphate (R01092, EC 2.7.1.6). Catalysed by galactokinase: CGC63_08350, CGC63_13985.
2) alpha-D-Galactose 1-phosphate => UDP-alpha-D-galactose. UDP-glucose + alpha-D-Galactose 1-phosphate <=> D-Glucose 1-phosphate + UDP-alpha-D-galactose (R00955, EC 2.7.7.12). Catalysed by UDPglucose--hexose-1-phosphate uridylyltransferase: galT (CGC63_08345).

Reaction sequence 3
1) UDP-glucose <=> UDP-alpha-D-galactose (R00291, EC 5.1.3.2). Catalysed by UDP-glucose 4-epimerase: galE (CGC63_03325).
2) UDP-alpha-D-galactose <=> UDP-alpha-D-galactofuranose (R00505, EC 5.4.99.9). Catalysed by UDP-galactopyranose mutase: glf (CGC63_04595).

Reaction sequence 4 (genes listed for only part of it)
1) alpha-D-Glucose => alpha-D-Glucose 6-phosphate. ATP + alpha-D-Glucose <=> ADP + alpha-D-Glucose 6-phosphate (R01786, EC 2.7.1.2). Catalysed by glucokinase: CGC63_03350.
2) alpha-D-Glucose 6-phosphate => D-Glucose 1-phosphate. D-Glucose 1-phosphate <=> alpha-D-Glucose 6-phosphate (R00959, EC 5.4.2.2). Catalysed by phosphoglucomutase: CGC63_02640, CGC63_14990.
3) D-Glucose 1-phosphate => UDP-glucose. Reaction R00289. No gene is listed for this step.

Further reactions
- D-Fructose 6-phosphate <=> D-Mannose 6-phosphate. D-Mannose 6-phosphate <=> D-Fructose 6-phosphate (R00772, EC 5.3.1.8). Catalysed by mannose-6-phosphate isomerase: CGC63_14985.
- UDP-2-acetamido-4-dehydro-2,6-dideoxyglucose => UDP-2-acetamido-4-amino-2,4,6-trideoxy-D-galactose. UDP-2-acetamido-4-dehydro-2,6-dideoxyglucose + L-Glutamate <=> UDP-2-acetamido-4-amino-2,4,6-trideoxy-D-galactose + 2-Oxoglutarate (R13442, EC 2.6.1.-). Catalysed by UDP-4-amino-4,6-dideoxy-N-acetyl-beta-L-altrosamine / UDP-2-acetamido-4-dehydro-2,6-dideoxyglucose transaminase: CGC63_04530.
- D-Glucose 1-phosphate => ADP-glucose. ATP + D-Glucose 1-phosphate <=> Diphosphate + ADP-glucose (R00948, EC 2.7.7.27). Catalysed by glucose-1-phosphate adenylyltransferase: glgD (CGC63_14225), CGC63_14230.
- alpha-D-Glucose 6-phosphate <=> D-Fructose 6-phosphate (R13199, EC 5.3.1.9). Catalysed by glucose-6-phosphate isomerase: CGC63_01945, CGC63_04505.
- UDP-L-arabinose <=> UDP-L-arabinofuranose (R09009, EC 5.4.99.9). Catalysed by UDP-galactopyranose mutase: glf.
- D-Fructose => D-Fructose 6-phosphate. ATP + D-Fructose <=> ADP + D-Fructose 6-phosphate (R00760, EC 2.7.1.4). Catalysed by fructokinase: CGC63_02230, CGC63_02545, CGC63_15045.

The pathway described above: Biosynthesis of nucleotide sugars - Blautia hansenii
KEGG pathway bhan01250
Class: Pathway map

Modules complete in this genome
- UDP-Gal biosynthesis, Gal => UDP-Gal (M00554)
- UDP-GlcNAc biosynthesis, prokaryotes, Fru-6P => UDP-GlcNAc (M00909)
- UDP-MurNAc biosynthesis, Fru-6P => UDP-MurNAc (M00995)
- UDP-Galf biosynthesis, UDP-Glc => UDP-Galf (M01004)
